Cardiolipin Biosynthesis CL(12:0/14:0/i-18:0/i-21:0) (PW266437)

Organism: Mus musculus
Category: Metabolic
Propagated by homology from PW191945

Summary:
Cardiolipin (CL) is an important component of the inner mitochondrial membrane where it constitutes about 20% of the total lipid composition. It is essential for the optimal function of numerous enzymes that are involved in mitochondrial energy metabolism (Wikipedia). Cardiolipin biosynthesis occurs mainly in the mitochondria, but there also exists an alternative synthesis route for CDP-diacylglycerol that takes place in the endoplasmic reticulum. This second route may supplement this pathway. All membrane-localized enzymes are coloured dark green in the image. First, dihydroxyacetone phosphate (or glycerone phosphate) from glycolysis is used by the cytosolic enzyme glycerol-3-phosphate dehydrogenase [NAD(+)] to synthesize sn-glycerol 3-phosphate. Second, the mitochondrial outer membrane enzyme glycerol-3-phosphate acyltransferase esterifies an acyl-group to the sn-1 position of sn-glycerol 3-phosphate to form 1-acyl-sn-glycerol 3-phosphate (lysophosphatidic acid or LPA). Third, the enzyme 1-acyl-sn-glycerol-3-phosphate acyltransferase converts LPA into phosphatidic acid (PA or 1,2-diacyl-sn-glycerol 3-phosphate) by esterifying an acyl-group to the sn-2 position of the glycerol backbone. PA is then transferred to the inner mitochondrial membrane to continue cardiolipin synthesis. Fourth, magnesium-dependent phosphatidate cytidylyltransferase catalyzes the conversion of PA into CDP-diacylglycerol. Fifth, CDP-diacylglycerol--glycerol-3-phosphate 3-phosphatidyltransferase synthesizes phosphatidylglycerophosphate (PGP). Sixth, phosphatidylglycerophosphatase and protein-tyrosine phosphatase dephosphorylates PGP to form phosphatidylglycerol (PG). Last, cardiolipin synthase catalyzes the synthesis of cardiolipin by transferring a phosphatidyl group from a second CDP-diacylglycerol to PG. It requires a divalent metal cation cofactor.

Proteins:
Glycerol-3-phosphate dehydrogenase [NAD(+)], cytoplasmic (Gpd1, P13707); Glycerol-3-phosphate dehydrogenase [NAD(+)], cytoplasmic (Gpd1, Q5DTS5); 1-Acyl-sn-glycerol-3-phosphate acyltransferase epsilon (Agpat5, Q9D1E8); 1-acyl-sn-glycerol-3-phosphate acyltransferase epsilon (Agpat5, Q8CGN6); Phosphatidate cytidylyltransferase 2 (Cds2, Q99L43); Phosphatidate cytidylyltransferase 2 (Cds2, Q6NSU1); CDP-diacylglycerol--glycerol-3-phosphate 3-phosphatidyltransferase, mitochondrial (Pgs1, Q8BHF7); CDP-diacylglycerol--glycerol-3-phosphate 3-phosphatidyltransferase, mitochondrial (Pgs1, Q8R4R7); Phosphatidylglycerophosphatase and protein-tyrosine phosphatase 1 (Ptpmt1, Q66GT5); Phosphatidylglycerophosphatase and protein-tyrosine phosphatase 1 (Ptpmt1, Q9D622); Glycerol-3-phosphate acyltransferase; Cardiolipin synthase

Genes in the diagram:
Gpam, Crls1

Metabolites:
CDP-DG(12:0/14:0); CDP-DG(i-18:0/i-21:0); Coenzyme A; Cytidine monophosphate; Cytidine triphosphate; Dihydroxyacetone phosphate; Glycerol 3-phosphate; Hydrogen Ion; Lauroyl-CoA; LysoPA(12:0/0:0); NAD; NADH; PA(12:0/14:0); PG(16:0/16:0); PGP(12:0/14:0); Phosphate; Pyrophosphate; Tetradecanoyl-CoA ; Water

Reactions among these elements:
1. Dihydroxyacetone phosphate + NADH => Glycerol 3-phosphate + NAD; catalyst: Glycerol-3-phosphate dehydrogenase [NAD(+)], cytoplasmic (Gpd1)
2. Lauroyl-CoA + Glycerol 3-phosphate => Coenzyme A + LysoPA(12:0/0:0); catalyst: Glycerol-3-phosphate acyltransferase (Gpam), glycerol-3-phosphate acyltransferase